Starch and sucrose metabolism in Limosilactobacillus fermentum
Subsystem of 1613.511 (emmamglass/ProbioticsAndWomensHealth), a genome-scale metabolic model of Limosilactobacillus fermentum. It holds 14 reactions and 13 genes.
The model file names no subsystems; reactions are grouped by the subsystem or pathway that their identifiers have in BiGG, VMH, KEGG or MetaCyc, so a group may be only a fragment of its pathway.
The model names genes by KEGG entries, such as lfe:LAF_0026. These are probably homologs, not this organism's own genes.

reaction | equation | compartment | EC | gene rule | PMID
rxn01967_c: beta-D-Glucose 1-phosphate 1,6-phosphomutase | beta-D-Glucose 1-phosphate <-> beta-D-Glucose 6-phosphate | cytosol | 5.4.2.6 | lfe:LAF_0026 | -
rxn06403_c: D-Glucoside glucohydrolase | D-Glucoside + H2O <-> ROH + D-Glucose | cytosol | 3.2.1.21 | noa:BKM31_32915 or now:GBF35_11770 | -
rxn33580_c: Cellobiose Glucohydrolase | CELB + H2O <-> 2 beta-D-Glucose | cytosol | 3.2.1.21 | noa:BKM31_32915 or now:GBF35_11770 | -
rxn15233_c: Isomaltose 6-alpha-D-glucanohydrolase | Brachiose + H2O <-> beta-D-Glucose + ALPHA-D-GLUCOSE | cytosol | 3.2.1.10 | lfr:LC40_0498 | -
rxn15075_c: Maltose-6'-phosphate 6-phosphoglucohydrolase | maltose-6-phosphate + H2O <-> ALPHA-D-GLUCOSE + 6-O-phosphonato-alpha-D-glucopyranose | cytosol | 3.2.1.122 | elp:P12B_c3817 | -
rxn15073_c: Alpha,Alpha-Trehalose-6-Phosphate Phosphoglucohydrolase | Trehalose 6-phosphate + H2O <-> ALPHA-D-GLUCOSE + 6-O-phosphonato-alpha-D-glucopyranose | cytosol | 3.2.1.122 | elp:P12B_c3817 | -
rxn28256_c: R06088 | H2O + Sucrose <-> FRUCTOSE + ALPHA-D-GLUCOSE | cytosol | 3.2.1.20, 3.2.1.26, 3.2.1.48 | kpj:N559_3834 or lfe:LAF_1580 | -
rxn15222_c: Maltose:phosphate 1-beta-D-glucosyltransferase | beta-D-Glucose 1-phosphate + ALPHA-D-GLUCOSE -> Phosphate + Maltose | cytosol | 2.4.1.8 | lff:LBFF_0026 | -
rxn15449_c: Protein-N(pai)-phosphohistidine:sugar N(pai)-phosphotransferase | Maltose + Protein N-pros-phosphohistidine <-> maltose-6-phosphate + Protein histidine | cytosol | 2.7.1.69 | apv:Apar_0904 or lcr:LCRIS_00609 | -
rxn11965_c: rxn11965 | TRHL + Protein N-pros-phosphohistidine <-> Trehalose 6-phosphate + Protein histidine | cytosol | 2.7.1.69 | apv:Apar_0904 or lcr:LCRIS_00609 | -
rxn15604_c: R06212 | Sucrose + Protein N-pros-phosphohistidine <-> 6-Phosphosucrose + Protein histidine | cytosol | 2.7.1.69 | lfe:LAF_1578 | -
rxn30018_c: Beta-Fructofuranosidase | 6-Phosphosucrose + H2O <-> D-glucose-6-phosphate + D-Fructose | cytosol | 3.2.1.26 | kpj:N559_3834 or lfe:LAF_1580 | -
rxn38344_c: Hexokinase | ATP + FRUCTOSE <-> ADP + H+ + 6-O-phosphonato-beta-D-fructofuranose | cytosol | 2.7.1.1, 2.7.1.4 | lfr:LC40_1068 | -
rxn31426_c: 1,4-alpha-D-Glucan:orthophosphate alpha-D-glucosyltransferase | Amylose + Glucose-1-phosphate <-> Starch + Phosphate | cytosol | 2.4.1.1 | let:O77CONTIG1_04657 | -

Genes: lfe:LAF_0026, noa:BKM31_32915, now:GBF35_11770, lfr:LC40_0498, elp:P12B_c3817, apv:Apar_0904, lcr:LCRIS_00609, kpj:N559_3834, lfe:LAF_1580, let:O77CONTIG1_04657, lfr:LC40_1068, lfe:LAF_1578, lff:LBFF_0026